One subsystem of Path2Models BMID000000141150, a genome-scale metabolic model of Candidatus Nitrospira defluvii: 1 reaction and 1 gene.
The model assigns no subsystems; reactions are grouped by the KEGG pathway of their KEGG reaction, so a group may be only a fragment of its pathway. Arrows are two-way because the pipeline did not curate directions.

- H(+) + 6-methylthiopurine + S-adenosyl-L-homocysteine <-> purine-6-thiol + S-adenosyl-L-methionine in the intracellular. S-Adenosyl-L-methionine:thiopurine S-methyltransferase (EC 2.1.1.67), encoded by MetaCyc_GI4U_2757_MONOMER.

Subsystem: Drug metabolism - other enzymes